# Monobactam biosynthesis - Brachyspira pilosicoli B2904
KEGG pathway bpj00261
Organism: Brachyspira pilosicoli B2904 (Prokaryotes > Bacteria > Spirochaetota > Brachyspira)
Genes are placed on KEGG's reference pathway by orthology. The organism may not use every step.
Class: Metabolism > Biosynthesis of other secondary metabolites

[Reactions]
L-Aspartate => 4-Phospho-L-aspartate. ATP + L-Aspartate <=> ADP + 4-Phospho-L-aspartate (R00480, EC 2.7.2.4). Catalysed by aspartate kinase: B2904_orf422.
Pyruvate + L-Aspartate 4-semialdehyde => (2S,4S)-4-Hydroxy-2,3,4,5-tetrahydrodipicolinate. L-Aspartate 4-semialdehyde + Pyruvate <=> (2S,4S)-4-Hydroxy-2,3,4,5-tetrahydrodipicolinate + H2O (R10147, EC 4.3.3.7). Catalysed by 4-hydroxy-tetrahydrodipicolinate synthase: B2904_orf1341.
(2S,4S)-4-Hydroxy-2,3,4,5-tetrahydrodipicolinate => 2,3,4,5-Tetrahydrodipicolinate. 2,3,4,5-Tetrahydrodipicolinate + NAD+ + H2O <=> (2S,4S)-4-Hydroxy-2,3,4,5-tetrahydrodipicolinate + NADH + H+ (R04198, EC 1.17.1.8). Catalysed by 4-hydroxy-tetrahydrodipicolinate reductase: B2904_orf1340.
(2S,4S)-4-Hydroxy-2,3,4,5-tetrahydrodipicolinate => 2,3,4,5-Tetrahydrodipicolinate. 2,3,4,5-Tetrahydrodipicolinate + NADP+ + H2O <=> (2S,4S)-4-Hydroxy-2,3,4,5-tetrahydrodipicolinate + NADPH + H+ (R04199, EC 1.17.1.8). Catalysed by 4-hydroxy-tetrahydrodipicolinate reductase: B2904_orf1340.
(S)-4-Hydroxymandelate => 4-Hydroxyphenylglyoxylate. (S)-4-Hydroxymandelate + Oxygen <=> 4-Hydroxyphenylglyoxylate + Hydrogen peroxide (R06633, EC 1.1.3.46). Catalysed by 4-hydroxymandelate oxidase: B2904_orf2334.

[Other genes on the map]
asd (B2904_orf2636): aspartate semialdehyde dehydrogenase [K00133; EC 1.2.1.11]
